Pathway: Phosphonate and phosphinate metabolism - Brucella abortus bv. 9 C68
KEGG pathway babu00440
Organism: Brucella abortus bv. 9 C68 (Prokaryotes > Bacteria > Alphaproteobacteria > Brucella)
The steps and any description are KEGG's general ones. This genome's genes are matched to them by orthology.
Class: Metabolism > Metabolism of other amino acids

Natural products containing carbon-phosphorous bonds, so-called C-P compounds, are derivatives of phosphonate and phosphinate with substitution of alkyl group for hydrogen of phosphorus-hydrogen bonds. C-P compounds have been found in many organisms, but only protists and bacteria, mostly Actinobacteria, have biosynthetic capacity. A common reaction in the biosynthetic pathway is C-P bond forming reaction from phosphoenolpyruvate (PEP) to phosphonopyruvate (PnPy) catalyzed by PEP phosphomutase. 2-Aminoethylphosphonate (AEP) is the most abundant C-P compound in the natural world. AEP derivatives include phosphonoprotein, phosphonoglycan, and phosphonolipid. Other known C-P compounds are bioactive substances used in medicine (antibiotics) and agriculture (herbicide) such as fosfomycin, FR-33289, rhizocticin, and bialaphos.

Reactions:
* alpha-D-Ribose 1-methylphosphonate 5-triphosphate => alpha-D-Ribose 1-methylphosphonate 5-phosphate. alpha-D-Ribose 1-methylphosphonate 5-triphosphate + H2O <=> alpha-D-Ribose 1-methylphosphonate 5-phosphate + Diphosphate (R10186, EC 3.6.1.63). Catalysed by alpha-D-ribose 1-methylphosphonate 5-triphosphate diphosphatase: phnM (DK53_857).
* alpha-D-Ribose 1,2-cyclic phosphate 5-phosphate => D-Ribose 1,5-bisphosphate. alpha-D-Ribose 1,2-cyclic phosphate 5-phosphate + H2O <=> D-Ribose 1,5-bisphosphate (R10205, EC 3.1.4.55). Catalysed by phosphoribosyl 1,2-cyclic phosphate phosphodiesterase: DK53_986.
